Lactobacillus rhamnosus strain Lr032 (Tjmoutinho/Lactobacillus): Pyrimidine metabolism
Organism: Lacticaseibacillus rhamnosus
45 reactions and 48 genes.
The model file names no subsystems; reactions are grouped by the subsystem or pathway that their identifiers have in BiGG, VMH, KEGG or MetaCyc, so a group may be only a fragment of its pathway.

1. ATP:CMP phosphotransferase, EC 2.7.4.14, 2.7.4.25
   ATP + CMP + H+ <=> ADP + CDP  (cytosol)
   Genes: 47715__SBML_DOTaSBML_DOT__peg_._2470

2. 2'-Deoxycytidine diphosphate:oxidized-thioredoxin 2'-oxidoreductase, EC 1.17.4.1
   CDP + trdrd => H2O + dCDP + trdox  (cytosol)
   Genes: (47715__SBML_DOTaSBML_DOT__peg_._2619 or 47715__SBML_DOTaSBML_DOT__peg_._690 or 47715__SBML_DOTaSBML_DOT__peg_._731) and 47715__SBML_DOTaSBML_DOT__peg_._2841 and 47715__SBML_DOTaSBML_DOT__peg_._732

3. ATP:dCDP phosphotransferase, EC 2.7.4.6
   ATP + dCDP <=> ADP + dCTP  (cytosol)
   Genes: 47715__SBML_DOTaSBML_DOT__peg_._1219

4. dCTP aminohydrolase (dUMP-forming), EC 3.5.4.30
   2 H2O + dCTP <=> PPi + NH3 + H+ + dUMP  (cytosol)
   Genes: 47715__SBML_DOTaSBML_DOT__peg_._1902

5. ATP:deoxyuridine 5'-phosphotransferase, EC 2.7.1.21
   ATP + Deoxyuridine <=> ADP + H+ + dUMP  (cytosol)
   Genes: 47715__SBML_DOTaSBML_DOT__peg_._3224

6. ATP:dUMP phosphotransferase, EC 2.7.4.4, 2.7.4.9
   ATP + H+ + dUMP <=> ADP + dUDP  (cytosol)
   Genes: 47715__SBML_DOTaSBML_DOT__peg_._1746

7. ATP:dUDP phosphotransferase, EC 2.7.4.6
   ATP + dUDP <=> ADP + dUTP  (cytosol)
   Genes: 47715__SBML_DOTaSBML_DOT__peg_._1219

8. dUTP nucleotidohydrolase, EC 3.6.1.19, 3.6.1.23
   H2O + dUTP => PPi + 2 H+ + dUMP  (cytosol)
   Genes: 47715__SBML_DOTaSBML_DOT__peg_._2417 or 47715__SBML_DOTaSBML_DOT__peg_._1878

9. 5,10-Methylenetetrahydrofolate:dUMP C-methyltransferase, EC 2.1.1.45
   5-10-Methylenetetrahydrofolate + dUMP => dTMP + Dihydrofolate  (cytosol)
   Genes: 47715__SBML_DOTaSBML_DOT__peg_._3016

10. ATP:thymidine 5'-phosphotransferase, EC 2.7.1.21
   ATP + Thymidine <=> ADP + H+ + dTMP  (cytosol)
   Genes: 47715__SBML_DOTaSBML_DOT__peg_._3224

11. ATP:dTMP phosphotransferase, EC 2.7.4.12, 2.7.4.13, 2.7.4.9
   ATP + H+ + dTMP => ADP + dTDP  (cytosol)

12. ATP:dTDP phosphotransferase, EC 2.7.4.6
   ATP + dTDP <=> ADP + TTP  (cytosol)
   Genes: 47715__SBML_DOTaSBML_DOT__peg_._1219

13. ATP:dCMP phosphotransferase, EC 2.7.4.14, 2.7.4.25
   ATP + H+ + dCMP <=> ADP + dCDP  (cytosol)
   Genes: 47715__SBML_DOTaSBML_DOT__peg_._2470

14. NADPH:oxidized-thioredoxin oxidoreductase, EC 1.6.4.5, 1.8.1.9
   NADPH + H+ + trdox <=> NADP + trdrd  (cytosol)
   Genes: 47715__SBML_DOTaSBML_DOT__peg_._3192 or 47715__SBML_DOTaSBML_DOT__peg_._365 or 47715__SBML_DOTaSBML_DOT__peg_._853

15. 2'-Deoxyuridine 5'-triphosphate:oxydized-thioredoxin 2'-oxidoreductase, EC 1.17.4.2
   CTP + trdrd => H2O + dCTP + trdox  (cytosol)
   Genes: 47715__SBML_DOTaSBML_DOT__peg_._1028 or 47715__SBML_DOTaSBML_DOT__peg_._2437

16. 2'-Deoxyuridine 5'-triphosphate:oxydized-thioredoxin 2'-oxidoreductase, EC 1.17.4.2
   UTP + trdrd => H2O + dUTP + trdox  (cytosol)
   Genes: 47715__SBML_DOTaSBML_DOT__peg_._1028 or 47715__SBML_DOTaSBML_DOT__peg_._2437

17. 2'-Deoxyuridine 5'-diphosphate:oxidized-thioredoxin 2'-oxidoreductase, EC 1.17.4.1
   UDP + trdrd => H2O + dUDP + trdox  (cytosol)
   Genes: (47715__SBML_DOTaSBML_DOT__peg_._2619 or 47715__SBML_DOTaSBML_DOT__peg_._690 or 47715__SBML_DOTaSBML_DOT__peg_._731) and 47715__SBML_DOTaSBML_DOT__peg_._2841 and 47715__SBML_DOTaSBML_DOT__peg_._732

18. ATP:CDP phosphotransferase, EC 2.7.4.6
   ATP + CDP <=> ADP + CTP  (cytosol)
   Genes: 47715__SBML_DOTaSBML_DOT__peg_._1219

19. UTP:ammonia ligase(ADP-forming), EC 6.3.4.2
   ATP + NH3 + UTP <=> ADP + Phosphate + CTP + 2 H+  (cytosol)
   Genes: 47715__SBML_DOTaSBML_DOT__peg_._1537 or 47715__SBML_DOTaSBML_DOT__peg_._678

20. dCMP aminohydrolase, EC 3.5.4.12
   H2O + H+ + dCMP => NH3 + dUMP  (cytosol)
   Genes: 47715__SBML_DOTaSBML_DOT__peg_._3443

21. (S)-Dihydroorotate amidohydrolase, EC 3.5.2.3
   H2O + S-Dihydroorotate <=> H+ + N-Carbamoyl-L-aspartate  (cytosol)
   Genes: 47715__SBML_DOTaSBML_DOT__peg_._1235

22. ITP:cytidine 5'-phosphotransferase, EC 2.7.1.48
   ITP + Cytidine <=> CMP + H+ + IDP  (cytosol)
   Genes: 47715__SBML_DOTaSBML_DOT__peg_._2470

23. ITP:uridine 5'-phosphotransferase, EC 2.7.1.48
   ITP + Uridine <=> H+ + IDP + UMP  (cytosol)
   Genes: 47715__SBML_DOTaSBML_DOT__peg_._1186

24. GTP:uridine 5'-phosphotransferase, EC 2.7.1.48
   GTP + Uridine <=> GDP + H+ + UMP  (cytosol)
   Genes: 47715__SBML_DOTaSBML_DOT__peg_._1186

25. ATP:UMP phosphotransferase, EC 2.7.4.14, 2.7.4.22, 2.7.4.4
   ATP + H+ + UMP <=> ADP + UDP  (cytosol)
   Genes: 47715__SBML_DOTaSBML_DOT__peg_._1608 or 47715__SBML_DOTaSBML_DOT__peg_._1746

26. ATP:uridine 5'-phosphotransferase, EC 2.7.1.48
   ATP + Uridine <=> ADP + H+ + UMP  (cytosol)
   Genes: 47715__SBML_DOTaSBML_DOT__peg_._1186

27. GTP:cytidine 5'-phosphotransferase, EC 2.7.1.-, 2.7.1.48
   GTP + Cytidine <=> GDP + CMP + H+  (cytosol)
   Genes: 47715__SBML_DOTaSBML_DOT__peg_._1186

28. 2',3'-Cyclic CMP 3'-nucleotidohydrolase, EC 3.1.4.16
   H2O + 2',3'-Cyclic CMP => H+ + 3'-CMP  (cytosol)
   Genes: 47715__SBML_DOTaSBML_DOT__peg_._308

29. 2',3'-Cyclic UMP 3'-nucleotidohydrolase, EC 3.1.4.16
   H2O + 2',3'-Cyclic UMP => H+ + 3'-UMP  (cytosol)
   Genes: 47715__SBML_DOTaSBML_DOT__peg_._308

30. hydrogen-carbonate:L-glutamine amido-ligase (ADP-forming, carbamate-phosphorylating), EC 6.3.5.5
   H2O + 2 ATP + L-Glutamine + H2CO3 => 2 ADP + Phosphate + L-Glutamate + 2 H+ + Carbamoylphosphate  (cytosol)
   Genes: (47715__SBML_DOTaSBML_DOT__peg_._1233 or 47715__SBML_DOTaSBML_DOT__peg_._1250 or 47715__SBML_DOTaSBML_DOT__peg_._2917 or 47715__SBML_DOTaSBML_DOT__peg_._482) and 47715__SBML_DOTaSBML_DOT__peg_._1234

31. Carbamoyl-phosphate:L-aspartate carbamoyltransferase, EC 2.1.3.2
   L-Aspartate + Carbamoylphosphate => Phosphate + H+ + N-Carbamoyl-L-aspartate  (cytosol)
   Genes: 47715__SBML_DOTaSBML_DOT__peg_._1067

32. ATP:cytidine 5'-phosphotransferase, EC 2.7.1.-, 2.7.1.213, 2.7.1.48
   ATP + Cytidine <=> ADP + CMP + H+  (cytosol)
   Genes: 47715__SBML_DOTaSBML_DOT__peg_._1186

33. Deoxycytidine aminohydrolase, EC 3.5.4.14, 3.5.4.5
   H2O + H+ + Deoxycytidine => NH3 + Deoxyuridine  (cytosol)
   Genes: 47715__SBML_DOTaSBML_DOT__peg_._1902 or 47715__SBML_DOTaSBML_DOT__peg_._3130

34. deoxyuridine:orthophosphate 2-deoxy-D-ribosyltransferase, EC 2.4.2.1, 2.4.2.23, 2.4.2.3
   Phosphate + Deoxyuridine <=> Uracil + deoxyribose-1-phosphate  (cytosol)
   Genes: 47715__SBML_DOTaSBML_DOT__peg_._260 or (47715__SBML_DOTaSBML_DOT__peg_._1718 or 47715__SBML_DOTaSBML_DOT__peg_._3160)

35. uracil hydro-lyase (adding D-ribose 5-phosphate;pseudouridine-5'-phosphate-forming), EC 3.2.-.-, 4.2.1.70
   Uracil + ribose-5-phosphate => H2O + Pseudouridine 5'-phosphate  (cytosol)
   Genes: 47715__SBML_DOTaSBML_DOT__peg_._2516 and 47715__SBML_DOTaSBML_DOT__peg_._2985 and 47715__SBML_DOTaSBML_DOT__peg_._76

36. UMP:diphosphate phospho-alpha-D-ribosyltransferase, EC 2.4.2.9
   Uracil + PRPP => PPi + H+ + UMP  (cytosol)
   Genes: (47715__SBML_DOTaSBML_DOT__peg_._1709 or 47715__SBML_DOTaSBML_DOT__peg_._3453) and 47715__SBML_DOTaSBML_DOT__peg_._874

37. Uridine:phosphate alpha-D-ribosyltransferase, EC 2.4.2.2, 2.4.2.3
   Phosphate + Uridine <=> Uracil + Ribose 1-phosphate  (cytosol)
   Genes: (47715__SBML_DOTaSBML_DOT__peg_._1718 or 47715__SBML_DOTaSBML_DOT__peg_._3160) or 47715__SBML_DOTaSBML_DOT__peg_._1125

38. Cytidine:orthophosphate alpha-D-ribosyltransferase, EC 2.4.2.2
   Phosphate + Cytidine <=> Cytosine + Ribose 1-phosphate  (cytosol)
   Genes: 47715__SBML_DOTaSBML_DOT__peg_._1718 or 47715__SBML_DOTaSBML_DOT__peg_._3160

39. (S)-dihydroorotate:fumarate oxidoreductase, EC 1.3.3.1, 1.3.98.1
   O2 + S-Dihydroorotate => H2O2 + Orotate  (cytosol)
   Genes: 47715__SBML_DOTaSBML_DOT__peg_._885

40. Orotidine-5'-phosphate:diphosphate phospho-alpha-D-ribosyl-transferase, EC 2.4.2.10
   PRPP + Orotate => PPi + H+ + Orotidylic acid  (cytosol)
   Genes: (47715__SBML_DOTaSBML_DOT__peg_._3315 or 47715__SBML_DOTaSBML_DOT__peg_._3316) or (47715__SBML_DOTaSBML_DOT__peg_._1564 or 47715__SBML_DOTaSBML_DOT__peg_._1565)

41. orotidine-5'-phosphate carboxy-lyase (UMP-forming), EC 4.1.1.23
   H+ + Orotidylic acid => CO2 + UMP  (cytosol)
   Genes: 47715__SBML_DOTaSBML_DOT__peg_._3314

42. Cytidine aminohydrolase, EC 3.5.4.5
   H2O + H+ + Cytidine => NH3 + Uridine  (cytosol)
   Genes: 47715__SBML_DOTaSBML_DOT__peg_._1902 or 47715__SBML_DOTaSBML_DOT__peg_._3130

43. ATP:UDP phosphotransferase, EC 2.7.4.6
   ATP + UDP <=> ADP + UTP  (cytosol)
   Genes: 47715__SBML_DOTaSBML_DOT__peg_._1219

44. UTP:L-glutamine amido-ligase (ADP-forming), EC 6.3.4.2
   H2O + ATP + L-Glutamine + UTP => ADP + Phosphate + L-Glutamate + CTP + 2 H+  (cytosol)
   Genes: 47715__SBML_DOTaSBML_DOT__peg_._1537 or 47715__SBML_DOTaSBML_DOT__peg_._678

45. UTP:cytidine 5'-phosphotransferase, EC 2.7.1.48
   UTP + Cytidine <=> UDP + CMP + H+  (cytosol)
   Genes: 47715__SBML_DOTaSBML_DOT__peg_._1186